Path2Models BMID000000142212: Taurine and hypotaurine metabolism
Organism: Staphylococcus aureus subsp. aureus 11819-97
5 reactions and 8 genes.
The model assigns no subsystems; reactions are grouped by the KEGG pathway of their KEGG reaction, so a group may be only a fragment of its pathway. Arrows are two-way because the pipeline did not curate directions.

reaction | equation | compartment | EC | gene rule | PMID
MNXR621_i: L-Alanine:NAD+ oxidoreductase (deaminating) | H2O + L-alanine zwitterion + NAD(+) <=> H(+) + NADH(2-) + NH4(+) + pyruvate | intracellular | 1.4.1.1 | MS7_1395 or MS7_1715 | -
MNXR32818_i: L-glutamate:NAD+ oxidoreductase (deaminating) | H2O + NAD(+) + L-glutamate <=> H(+) + NADH(2-) + NH4(+) + 2-oxoglutarate | intracellular | 1.4.1.2, 1.4.1.3, 1.4.1.4 | MS7_0913 or MS7_0445 or MS7_0446 | -
MNXR4502_i: acetyl-CoA:phosphate acetyltransferase | CoA + acetyl phosphate(2-) <=> acetyl-CoA(4-) + phosphate | intracellular | 2.3.1.8 | MS7_0577 | -
MNXR59275_i: (5-L-glutamyl)-peptide:taurine 5-glutamyltransferase | taurine + (5-L-Glutamyl)-peptide <=> a peptide + 5-Glutamyl-taurine | intracellular | 2.3.2.2 | MS7_0195 | -
MNXR390_i: ATP:acetate phosphotransferase | acetyl phosphate(2-) + ADP <=> acetate + ATP | intracellular | 2.7.2.1, 2.7.2.15 | MS7_1717 | -